One subsystem of Naive_SpecificModel_matlab (HelikarLab/COMO), a genome-scale metabolic model of Homo sapiens: 446 reactions and 13 genes (part 5 of 5).

357. Spontaneous conversion to rosuvastatin-5S-lactone in hepatocytes
   rosuvastatin-glucuronide => 2 D-Glucuronate + rosuvastatin-5S-lactone  (endoplasmic_reticulum)
   Note: Metabolites of rosuvastatin were, however, present in the circulation in this trial, ; 2 metabolites of rosuvastatin were identified in excreta: rosuvastatin-5S-lactone ; N-desmethyl rosuvastatin. The pharmacokinetic variables of rosuvastatin-5S-lactonean inactive metabolite of rosuvastatinhave been assessed in previous trials of rosuvastatin. Glucuronidation is an important intermediate step in formation of lactone forms of the statins.

358. RSVLACitr
   rosuvastatin-5S-lactone [cytoplasm] <=> rosuvastatin-5S-lactone [endoplasmic_reticulum]

359. Efflux of rosuvastatin-5S-lactone into bile
   ATP [cytoplasm] + H2O [cytoplasm] + rosuvastatin-5S-lactone [cytoplasm] => ADP [cytoplasm] + H+ [cytoplasm] + Orthophosphate [cytoplasm] + rosuvastatin-5S-lactone [extracellular]
   Genes: ABCG2
   Note: ABCG2 is rosuvastatin efflux transporter

360. Efflux of simvastatin dihydroxy acid form into bile
   ATP [cytoplasm] + H2O [cytoplasm] + simvastatin dihydroxy acid form [cytoplasm] => ADP [cytoplasm] + H+ [cytoplasm] + Orthophosphate [cytoplasm] + simvastatin dihydroxy acid form [extracellular]
   Genes: ABCB1
   Evidence: PMID 15497697
   Note: Canalicular excretion of biliary constituents is the rate-limiting step of bile formation since biliary constituents are excreted against high concentration gradients into bile. ABC transporters on the canalicular membrane (facing bile) export drugs into the bile. Overlapping substrate specificities between the uptake transporters (OATP family) ; efflux transporters (MRP family) make the vectorial transport of organic anions highly efficient. Similar transport systems also are present in the intestine, renal tubules, ; endothelial cells of the brain capillaries. Further, ABCB1 has been shown t

361. Efflux of simvastatin dihydroxy acid form into hepatic vein
   simvastatin dihydroxy acid form [cytoplasm] <=> simvastatin dihydroxy acid form [extracellular]
   Note: dogs are most comparable to humans for xenobiotic metabolism. In dogs, 7% of simvastatin ; 20% of simvastatin acid reached systemic circulation unchanged.

362. Beta-glucuronidation of simvastatin-acyl-glucuronide to simvastatin dihydroxy acid form, EC 3.2.1.31
   H2O + simvastatin-acyl-glucuronide => D-Glucuronate + H+ + simvastatin dihydroxy acid form  (endoplasmic_reticulum)
   Genes: GUSB
   Note: The glucuronidation pathway has been confirmed in human hepatocytes for hydroxy acid forms of simvastatin, atorvastatin & cerivastatin. One proton added to product side for element ; charge balance.

363. SMVACIDitr
   simvastatin dihydroxy acid form [cytoplasm] <=> simvastatin dihydroxy acid form [endoplasmic_reticulum]

364. Spontaneous conversion of glucuronide to lactone form of simvastatin
   simvastatin-acyl-glucuronide => D-Glucuronate + simvastatin lactone form  (endoplasmic_reticulum)
   Note: non-enzymatic transformtation. The glucuronidation pathway has been confirmed in human hepatocytes for hydroxy acid forms of simvastatin, atorvastatin & cerivastatin.

365. SMVitr
   simvastatin lactone form [cytoplasm] <=> simvastatin lactone form [endoplasmic_reticulum]

366. Conversion of open acid form to lactone form of simvastatin
   ATP + simvastatin dihydroxy acid form => AMP + Diphosphate + simvastatin lactone form  (cytoplasm)
   Note: The glucuronidation pathway has been confirmed in human hepatocytes for hydroxy acid forms of simvastatin, atorvastatin & cerivastatin.

367. Efflux of simvastatin by P-gp from the enterocytes into lumen, EC 3.6.3.44
   ATP [cytoplasm] + H2O [cytoplasm] + simvastatin lactone form [cytoplasm] => ADP [cytoplasm] + H+ [cytoplasm] + Orthophosphate [cytoplasm] + simvastatin lactone form [extracellular]
   Genes: ABCB1
   Note: Bogman et al. (2001) confirmed that simvastatin, lovastatin, ; atorvastatin were P-glycoprotein inhibitors, whereas pravastatin was not. The lactone form of all three statins (i.e., atorvastatin, lovastatin, ; simvastatin) exhibited more potent P-glycoprotein inhibition compared with their corresponding acid forms. The IC50 values were similar among the three lactones ; up to 10-fold lower compared with their acid form. Pravastatin (acid form only), although much more hydrophilic compared with other three statins in the acid form, showed similar weak inhibition.

368. Uptake of simvastatin by enterocytes
   simvastatin lactone form [extracellular] <=> simvastatin lactone form [cytoplasm]
   Note: all statins currently in market are well absorbed from the intestine. Simvastatin ; lovastatin are lipophylic, cross cell membrane by passive diffusion.

369. Threo isomer formation of fluvastatin
   fluvastatin => threo-isomer of fluvastain  (cytoplasm)
   Note: enzyme not known. Detected in plasma, in very minor proportions, at later time periods.

370. Exit of threo-isomer of fluvastain into hepatic vein for excretion in urine
   threo-isomer of fluvastain [cytoplasm] <=> threo-isomer of fluvastain [extracellular]
   Note: Minor amounts of the conjugates of 5- ; 6-hydroxy-fluvastatin as well as the 4,5pentanoic acid derivative, the threo-isomer ; the trans-lactone of fluvastatin were detected in plasma.

371. TMDM1itr
   Torasemide-M1 [endoplasmic_reticulum] <=> Torasemide-M1 [cytoplasm]

372. TMDM5itr
   Torasemide-M5 [cytoplasm] <=> Torasemide-M5 [endoplasmic_reticulum]

373. TRIPVSitr
   triol metabolite of pravastatin [endoplasmic_reticulum] <=> triol metabolite of pravastatin [cytoplasm]

374. Efflux of triol metabolite of pravastatin into bile
   ATP [cytoplasm] + H2O [cytoplasm] + triol metabolite of pravastatin [cytoplasm] => ADP [cytoplasm] + H+ [cytoplasm] + Orthophosphate [cytoplasm] + triol metabolite of pravastatin [extracellular]
   Genes: (ABCC2) or ABCG2 or (ABCB11)
   Note: in contrast to the transporters for exit into hepatic vein not being identified, biliary transporters has been characterized. MRP2, BCRP & BSEP are involved in pravastatin & its metabolites transport into bile.

375. Exit of triol metabolite of pravastatin into hepatic vein
   triol metabolite of pravastatin [cytoplasm] <=> triol metabolite of pravastatin [extracellular]
   Note: 12 different pravastatin metabolites has been detected in urine in case of humans, after oral administration of pravastatin. However, for this statin, both urine ; biliary excretion exists. Additionally, pravastatin undergoes extensive enterohepatic circulation, when exit is through biliary route.

376. Efflux of thiomethyl-sulphoxide-acetaminophen-glucuronide into hepatic vein
   ATP [cytoplasm] + H2O [cytoplasm] + thiomethyl-sulphoxide-acetaminophen-glucuronide [cytoplasm] => ADP [cytoplasm] + H+ [cytoplasm] + Orthophosphate [cytoplasm] + thiomethyl-sulphoxide-acetaminophen-glucuronide [extracellular]
   Note: The urinary metabolites after a therapeutic dose of paracetamol were identified as free paracetamol, paracetamol sulphate, 3-hydroxy-paracetamol-3-sulphate, 3-methoxy-paracetamol sulphate, paracetamol glucuronide, 3-methoxy-paracetamol glucuronide, paracetamol 3-cysteine conjugate ; paracetamol 3-mercapturate.

377. UDPRIBc
   H2O + NAD+ + Uridine-5'-Diphosphate-Glucuronate => CO2 + NADH + udp-ribose  (cytoplasm)

378. Conjugation of oxypurinol to oxypurinol-1-riboside
   oxypurinol + udp-ribose => H+ + oxypurinol-1-riboside + Uridine Diphosphate  (cytoplasm)
   Note: conjugation with ribose, via participation of udp-ribose, occurs non-enzymatically. One proton added to product side for element & charge balance.

379. Release of oxypurinol-1-riboside into hepatic vein
   oxypurinol-1-riboside [cytoplasm] <=> oxypurinol-1-riboside [extracellular]
   Note: no gene identified for this transport. However, the ribosides of allopurinol ; oxypurinol, are excreted in urine ;, like oxypurinol, they should accumulate in patients with renal failure. There are, however, no data on the CLR values of the ribosides.

380. Conjugation of oxypurinol to oxypurinol-7-riboside
   oxypurinol + udp-ribose => H+ + oxypurinol-7-riboside + Uridine Diphosphate  (cytoplasm)
   Note: conjugation with ribose, via participation of udp-ribose, occurs non-enzymatically. One proton added to product side for element & charge balance.

381. Release of oxypurinol-7-riboside into hepatic vein
   oxypurinol-7-riboside [cytoplasm] <=> oxypurinol-7-riboside [extracellular]
   Note: no gene identified for this transport. However, the ribosides of allopurinol ; oxypurinol, are excreted in urine ;, like oxypurinol, they should accumulate in patients with renal failure. There are, however, no data on the CLR values of the ribosides.

382. Isomerization of pravastatin to 3-alpha-iso-pravastatin in hepatocytes
   pravastatin => 3-alpha-iso-pravastatin  (cytoplasm)
   Note: 70% of the radioactivity in pooled human urine samples was attributed to the parent drug (Singhvi et al., 1990). 3alpha-Iso-pravastatin ; 6-epi-pravastatin had the highest concentrations of all metabolites in urine (Everett et al., 1991). Non-CYP-dependent pathways for formation of the major pravastatin metabolite 3alpha-iso-pravastatin have been described.

383. Excretion of 4-beta-OH-gliclazide into bile
   4-beta-OH-gliclazide [cytoplasm] + ATP [cytoplasm] + H2O [cytoplasm] => 4-beta-OH-gliclazide [extracellular] + ADP [cytoplasm] + H+ [cytoplasm] + Orthophosphate [cytoplasm]
   Note: Gliclazide is extensively metabolized by the liver; its metabolites are excreted in both urine (60-70%) ; feces (10-20%). Gliclazide undergoes extensive hepatic metabolic biotransformation to give seven inactive metabolites. These metabolites are excreted in urine ; feces.

384. Excretion of 4-beta-OH-gliclazide into hepatic vein
   4-beta-OH-gliclazide [cytoplasm] <=> 4-beta-OH-gliclazide [extracellular]
   Note: Major metabolites identified in urine for gliclazide: methyl-OH-gliclazide, ; carboxy-gliclazide (30%), 6-beta-OH gliclazide (11%), 7-alpha, ; beta-OH-gliclazide represents 1% ; 3% respectively, 6-alpha-OH-gliclazide & 4-beta-OH-gliclazide accounted to 2%, dehydro-gliclazide was a minor metabolite.

385. Oxidation of gliclazide to 4-beta-OH-gliclazide in hepatocytes
   Gliclazide + H+ + NADPH + Oxygen => 4-beta-OH-gliclazide + H2O + NADP+  (endoplasmic_reticulum)
   Note: Gliclazide is extensively metabolized in the liver (Davis et al., 2000) to at least eight identified metabolites (Oida et al., 1985; Campbell et al., 1991; Taylor et al., 1996). Tolylmethyl hydroxylation (to form methyl-hydroxy-gliclazide) followed by oxidation to the corresponding carboxylic acid (to form carboxygliclazide) is the major metabolic pathway of gliclazide. Gliclazide is extensively metabolised to at least 8 identified metabolites by three major metabolic routes: (a) oxidation of the tolyl group to carboxylic acid; (b) hydroxylation of the azabicyclo-octyl moiety; ; (c) glucuronid

386. 4BHGLZitr
   4-beta-OH-gliclazide [endoplasmic_reticulum] <=> 4-beta-OH-gliclazide [cytoplasm]

387. Excretion of 6-alpha-OH-gliclazide into bile
   6-alpha-OH-gliclazide [cytoplasm] + ATP [cytoplasm] + H2O [cytoplasm] => 6-alpha-OH-gliclazide [extracellular] + ADP [cytoplasm] + H+ [cytoplasm] + Orthophosphate [cytoplasm]
   Note: Gliclazide is extensively metabolized by the liver; its metabolites are excreted in both urine (60-70%) ; feces (10-20%). Gliclazide undergoes extensive hepatic metabolic biotransformation to give seven inactive metabolites. These metabolites are excreted in urine ; feces.

388. Excretion of 6-alpha-OH-gliclazide into hepatic vein
   6-alpha-OH-gliclazide [cytoplasm] <=> 6-alpha-OH-gliclazide [extracellular]
   Note: Major metabolites identified in urine for gliclazide: methyl-OH-gliclazide, ; carboxy-gliclazide (30%), 6-beta-OH gliclazide (11%), 7-alpha, ; beta-OH-gliclazide represents 1% ; 3% respectively, 6-alpha-OH-gliclazide & 4-beta-OH-gliclazide accounted to 2%, dehydro-gliclazide was a minor metabolite.

389. Oxidation of gliclazide to 6-alpha-OH-gliclazide in hepatocytes
   Gliclazide + H+ + NADPH + Oxygen => 6-alpha-OH-gliclazide + H2O + NADP+  (endoplasmic_reticulum)
   Note: Gliclazide is extensively metabolized in the liver (Davis et al., 2000) to at least eight identified metabolites (Oida et al., 1985; Campbell et al., 1991; Taylor et al., 1996). Tolylmethyl hydroxylation (to form methyl-hydroxy-gliclazide) followed by oxidation to the corresponding carboxylic acid (to form carboxygliclazide) is the major metabolic pathway of gliclazide. Gliclazide is extensively metabolised to at least 8 identified metabolites by three major metabolic routes: (a) oxidation of the tolyl group to carboxylic acid; (b) hydroxylation of the azabicyclo-octyl moiety; ; (c) glucuronid

390. 6AHGLZitr
   6-alpha-OH-gliclazide [endoplasmic_reticulum] <=> 6-alpha-OH-gliclazide [cytoplasm]

391. Efflux of 6-epipravastatin into bile
   6-epipravastatin [cytoplasm] + ATP [cytoplasm] + H2O [cytoplasm] => 6-epipravastatin [extracellular] + ADP [cytoplasm] + H+ [cytoplasm] + Orthophosphate [cytoplasm]
   Genes: (ABCC2) or ABCG2 or (ABCB11)
   Note: in contrast to the transporters for exit into hepatic vein not being identified, biliary transporters has been characterized. MRP2, BCRP & BSEP are involved in pravastatin & its metabolites transport into bile.

392. 6-epi-pravastatin exit into portal blood
   6-epipravastatin [cytoplasm] <=> 6-epipravastatin [extracellular]
   Note: transporter not identified, based on physiological evidence

393. Isomerization of pravastatin to 6-epi-pravastatin in hepatocytes
   pravastatin => 6-epipravastatin  (cytoplasm)
   Note: 70% of the radioactivity in pooled human urine samples was attributed to the parent drug (Singhvi et al., 1990). 3alpha-Iso-pravastatin ; 6-epi-pravastatin had the highest concentrations of all metabolites in urine (Everett et al., 1991). Non-CYP-dependent pathways for formation of the major pravastatin metabolite 3alpha-iso-pravastatin have been described.

394. Excretion of 7-alpha-OH-gliclazide into bile
   7-alpha-OH-gliclazide [cytoplasm] + ATP [cytoplasm] + H2O [cytoplasm] => 7-alpha-OH-gliclazide [extracellular] + ADP [cytoplasm] + H+ [cytoplasm] + Orthophosphate [cytoplasm]
   Note: Gliclazide is extensively metabolized by the liver; its metabolites are excreted in both urine (60-70%) ; feces (10-20%). Gliclazide undergoes extensive hepatic metabolic biotransformation to give seven inactive metabolites. These metabolites are excreted in urine ; feces.

395. Excretion of 7-alpha-OH-gliclazide into hepatic vein
   7-alpha-OH-gliclazide [cytoplasm] <=> 7-alpha-OH-gliclazide [extracellular]
   Note: Major metabolites identified in urine for gliclazide: methyl-OH-gliclazide, ; carboxy-gliclazide (30%), 6-beta-OH gliclazide (11%), 7-alpha, ; beta-OH-gliclazide represents 1% ; 3% respectively, 6-alpha-OH-gliclazide & 4-beta-OH-gliclazide accounted to 2%, dehydro-gliclazide was a minor metabolite.

396. Oxidation of gliclazide to 7-alpha-OH-gliclazide in hepatocytes
   Gliclazide + H+ + NADPH + Oxygen => 7-alpha-OH-gliclazide + H2O + NADP+  (endoplasmic_reticulum)
   Note: Gliclazide is extensively metabolized in the liver (Davis et al., 2000) to at least eight identified metabolites (Oida et al., 1985; Campbell et al., 1991; Taylor et al., 1996). Tolylmethyl hydroxylation (to form methyl-hydroxy-gliclazide) followed by oxidation to the corresponding carboxylic acid (to form carboxygliclazide) is the major metabolic pathway of gliclazide. Gliclazide is extensively metabolised to at least 8 identified metabolites by three major metabolic routes: (a) oxidation of the tolyl group to carboxylic acid; (b) hydroxylation of the azabicyclo-octyl moiety; ; (c) glucuronid

397. 7AHGLZitr
   7-alpha-OH-gliclazide [endoplasmic_reticulum] <=> 7-alpha-OH-gliclazide [cytoplasm]

398. Uptake of acetaminophen by enterocytes
   acetaminophen/paracetamol [extracellular] <=> acetaminophen/paracetamol [cytoplasm]
   Note: In rabbits, it is absorbed passively from the small intestine. In rats, suggest that the uptake of paracetamol is by a passive transport process ; confirm the efficiency of paracetamol absorption observed indirectly by others.

399. ACMPitr
   acetaminophen/paracetamol [cytoplasm] <=> acetaminophen/paracetamol [endoplasmic_reticulum]

400. NAPQIhr
   acetaminophen/paracetamol + H+ + NADPH + Oxygen => H2O + NADP+ + NAPQI  (endoplasmic_reticulum)

401. Efflux of acetaminophen by P-gp from the enterocytes into lumen, EC 3.6.3.44
   acetaminophen/paracetamol [cytoplasm] + ATP [cytoplasm] + H2O [cytoplasm] => acetaminophen/paracetamol [extracellular] + ADP [cytoplasm] + H+ [cytoplasm] + Orthophosphate [cytoplasm]
   Genes: ABCB1
   Note: Manov et al concluded that acetaminophen is a P-glycoprotein substrate ; P-glycoprotein is involved in acetaminophen transport ; toxicity in HepG2 ; Hep3B cells.

402. Oxidation of AM1c to AM1Ac in hepatocytes (alternative mechanism)
   AM1c (cyclosporine) + Oxygen => AM1Ac (cyclosporine) + H2O + H+  (endoplasmic_reticulum)
   Note: Alternative mechanism for formation of AM1Ac metabolite of cyclosporine, based on in vitro studies using human liver microsomes. One proton added to product side for element & charge balance.

403. Oxidation of AM1c to AM1c9 in hepatocytes (alternative mechanism)
   AM1c (cyclosporine) + H+ + NADPH + Oxygen => AM1c9 (cyclosporine) + H2O + NADP+  (endoplasmic_reticulum)
   Note: Alternative mechanism for formation of AM1c9 metabolite of cyclosporine, based on in vitro studies using human liver microsomes.

404. AM1C9CSitr
   AM1c9 (cyclosporine) [endoplasmic_reticulum] <=> AM1c9 (cyclosporine) [cytoplasm]

405. Efflux of AM1c9-cyclosporine into bile
   AM1c9 (cyclosporine) [cytoplasm] + ATP [cytoplasm] + H2O [cytoplasm] => ADP [cytoplasm] + AM1c9 (cyclosporine) [extracellular] + H+ [cytoplasm] + Orthophosphate [cytoplasm]
   Evidence: PMID 9626758
   Note: No transport protein has been identified. Hepatic ABCB1 transporter is inhibited by cyclosporine. In rat studies,  Cyclosporine A entered hepatocytes by passive diffusion ; was secreted by p-glycoprotein (PMID: 9626758).

406. Efflux of AM1c9-cyclosporine into hepatic vein
   AM1c9 (cyclosporine) [cytoplasm] <=> AM1c9 (cyclosporine) [extracellular]
   Evidence: PMID 9626758
   Note: No transport protein has been identified. Hepatic ABCB1 transporter is inhibited by cyclosporine. In rat studies,  Cyclosporine A entered hepatocytes by passive diffusion ; was secreted by p-glycoprotein (PMID: 9626758).

407. Oxidation of cyclosporine to AM1c in hepatocytes
   cyclosporine + H+ + NADPH + Oxygen => AM1c (cyclosporine) + H2O + NADP+  (endoplasmic_reticulum)
   Note: Christians et al. (1991e) proposed a metabolic pathway after metabolism of cyclosporin metabolites with a defined structure by human liver microsomes, identification of the metabolites generated ; further metabolism of these isolated metabolites. 1986). It consists of four main branches originating from metabolites AM l, AM9, AM lc ; AM4N of which AM 1, AM9 ; AM4N are considered to be first generation metabolites, originating directly from cyclosporin.

408. AM1CCSitr
   AM1c (cyclosporine) [endoplasmic_reticulum] <=> AM1c (cyclosporine) [cytoplasm]

409. Efflux of AM1c-cyclosporine into bile
   AM1c (cyclosporine) [cytoplasm] + ATP [cytoplasm] + H2O [cytoplasm] => ADP [cytoplasm] + AM1c (cyclosporine) [extracellular] + H+ [cytoplasm] + Orthophosphate [cytoplasm]
   Evidence: PMID 9626758
   Note: No transport protein has been identified. Hepatic ABCB1 transporter is inhibited by cyclosporine. In rat studies,  Cyclosporine A entered hepatocytes by passive diffusion ; was secreted by p-glycoprotein (PMID: 9626758).

410. Efflux of AM1c-cyclosporine into hepatic vein
   AM1c (cyclosporine) [cytoplasm] <=> AM1c (cyclosporine) [extracellular]
   Evidence: PMID 9626758
   Note: No transport protein has been identified. Hepatic ABCB1 transporter is inhibited by cyclosporine. In rat studies,  Cyclosporine A entered hepatocytes by passive diffusion ; was secreted by p-glycoprotein (PMID: 9626758).

411. Glucuronidation of AM1c in hepatocytes
   AM1c (cyclosporine) + Uridine-5'-Diphosphate-Glucuronate => AM1c-glucuronide (cyclosporine) + H+ + Uridine Diphosphate  (endoplasmic_reticulum)
   Note: Two phase II metabolites of cyclosporin have been described: a sulfate conjugate ; a glucuronide. The sulfate conjugate has been found in high concentrations in bile ; plasma of cyclosporin treated patients. The glucuronidated metabolite was isolated from human bile. One proton added to product side for element & charge balance.

412. Passive diffusion of atorvastatin into enterocytes
   atorvastatin-acid [extracellular] <=> atorvastatin-acid [cytoplasm]
   Evidence: PMID 14531725
   Note: OATP2B1 is more significant for intestinal uptake of rosuvastatin, fluvastatin ; pravastatin. Atorvastatin, cerivastatin ; pitavastatin undergo more often passive diffusion. The intestinal permeability of atorvastatin is high at the physiologically relevant intestinal luminal pH of 6-6.5 ; predicts complete absoprtion (PMID: 14531725).

413. Efflux of atorvastatin acid by P-gp from the enterocytes into lumen, EC 3.6.3.44
   ATP [cytoplasm] + atorvastatin-acid [cytoplasm] + H2O [cytoplasm] => ADP [cytoplasm] + atorvastatin-acid [extracellular] + H+ [cytoplasm] + Orthophosphate [cytoplasm]
   Genes: ABCB1
   Note: Wu et al showed that atorvastatin was secreted across the apical surface of Caco-2 cell monolayers via P-glycoprotein-mediated efflux.

414. Lactonization of atorvastatin in hepatocytes
   ATP + atorvastatin-acid => AMP + atorvastatin-lactone + Diphosphate  (cytoplasm)
   Note: interconversion of lactone ; acid forms of atorvastatin.

415. Passive diffusion of atorvastatin lactone into hepatocytes
   atorvastatin-lactone [extracellular] <=> atorvastatin-lactone [cytoplasm]
   Evidence: PMID 14531725
   Note: Atorvastatin, cerivastatin ; pitavastatin undergo more often passive diffusion. The intestinal permeability of atorvastatin is high at the physiologically relevant intestinal luminal pH of 6-6.5 ; predicts complete absoprtion (PMID: 14531725).

416. Efflux of atorvastatin lactone by P-gp from the enterocytes into lumen, EC 3.6.3.44
   ATP [cytoplasm] + atorvastatin-lactone [cytoplasm] + H2O [cytoplasm] => ADP [cytoplasm] + atorvastatin-lactone [extracellular] + H+ [cytoplasm] + Orthophosphate [cytoplasm]
   Genes: ABCB1
   Note: Bogman et al. (2001) confirmed that simvastatin, lovastatin, ; atorvastatin were P-glycoprotein inhibitors, whereas pravastatin was not. The lactone form of all three statins (i.e., atorvastatin, lovastatin, ; simvastatin) exhibited more potent P-glycoprotein inhibition compared with their corresponding acid forms. The IC50 values were similar among the three lactones ; up to 10-fold lower compared with their acid form. Pravastatin (acid form only), although much more hydrophilic compared with other three statins in the acid form, showed similar weak inhibition.

417. Cerivastatin uptake by hepatocytes by active transport
   ATP [cytoplasm] + cerivastatin [extracellular] + H2O [cytoplasm] => ADP [cytoplasm] + cerivastatin [cytoplasm] + H+ [cytoplasm] + Orthophosphate [cytoplasm]
   Note: The observed high liver enrichment of cerivastatin can be explained by an active transport mechanism for hepatic uptake.

418. Efflux of cerivastatin by P-gp or BCRP from the enterocytes into lumen, EC 3.6.3.44
   ATP [cytoplasm] + cerivastatin [cytoplasm] + H2O [cytoplasm] => ADP [cytoplasm] + cerivastatin [extracellular] + H+ [cytoplasm] + Orthophosphate [cytoplasm]
   Genes: (ABCB1) or (ABCG2)
   Note: Cerivastatin is a P-gp & BCRP substrate.

419. Cerivastatin uptake by enterocytes
   cerivastatin [extracellular] <=> cerivastatin [cytoplasm]
   Note: transporter not identified, based on physiological evidence

420. CRVSitr
   cerivastatin [cytoplasm] <=> cerivastatin [endoplasmic_reticulum]

421. CSAitr
   cyclosporine [cytoplasm] <=> cyclosporine [endoplasmic_reticulum]

422. Uptake of cyclosporine by the enterocytes
   cyclosporine [extracellular] <=> cyclosporine [cytoplasm]
   Note: Since cyclosporin is relatively lipophilic passive diffusion through biological membranes including the colonic enterocyte wall ; the blood-brain barrier would be expected. However, penetration of cyclosporin through the blood-brain barrier is negligible.

423. Efflux of cyclosporine by P-gp from the enterocytes into lumen, EC 3.6.3.44
   ATP [cytoplasm] + cyclosporine [cytoplasm] + H2O [cytoplasm] => ADP [cytoplasm] + cyclosporine [extracellular] + H+ [cytoplasm] + Orthophosphate [cytoplasm]
   Genes: ABCB1
   Note: cyclosporine is a P-gp substrate.

424. Excretion of dehydro-gliclazide into bile
   ATP [cytoplasm] + dehydro-gliclazide [cytoplasm] + H2O [cytoplasm] => ADP [cytoplasm] + dehydro-gliclazide [extracellular] + H+ [cytoplasm] + Orthophosphate [cytoplasm]
   Note: Gliclazide is extensively metabolized by the liver; its metabolites are excreted in both urine (60-70%) ; feces (10-20%). Gliclazide undergoes extensive hepatic metabolic biotransformation to give seven inactive metabolites. These metabolites are excreted in urine ; feces.

425. Excretion of dehydro-gliclazide into hepatic vein
   dehydro-gliclazide [cytoplasm] <=> dehydro-gliclazide [extracellular]
   Note: Major metabolites identified in urine for gliclazide: methyl-OH-gliclazide, ; carboxy-gliclazide (30%), 6-beta-OH gliclazide (11%), 7-alpha, ; beta-OH-gliclazide represents 1% ; 3% respectively, 6-alpha-OH-gliclazide & 4-beta-OH-gliclazide accounted to 2%, dehydro-gliclazide was a minor metabolite.

426. Dehydrogenation of gliclazide to dehydro-gliclazide in hepatocytes
   Gliclazide + NADP+ => dehydro-gliclazide + H+ + NADPH  (cytoplasm)
   Note: In the urine samples of several subjects, a further minor component (< 1 %) was observed to elute close to the unchanged drug ; with an almost identical mass spectrum, but 2 mass units lower (fig. 6), suggesting the presence of a dehydrogliclazide metabolite.

427. Excretion of gliclazide into bile
   ATP [cytoplasm] + Gliclazide [cytoplasm] + H2O [cytoplasm] => ADP [cytoplasm] + Gliclazide [extracellular] + H+ [cytoplasm] + Orthophosphate [cytoplasm]
   Note: Gliclazide is extensively metabolized by the liver; its metabolites are excreted in both urine (60-70%) ; feces (10-20%). Gliclazide undergoes extensive hepatic metabolic biotransformation to give seven inactive metabolites. These metabolites are excreted in urine ; feces.

428. Uptake of gliclazide into enterocytes
   Gliclazide [extracellular] <=> Gliclazide [cytoplasm]
   Note: Gliclazide is also anionic ; is more than 97% ionized at pH 7.4. However, low aqueous solubility ; partition coefficient (log P) of 1.35 for Gliclazide indicates that  the drug also possess sufficient lipophilicity. In case of beta cells in pancreas, gliclazide (1) binds the sulphonylurea receptor through a lipid matrix ; (2) inhibits the K+ ATP channel which (3) depolarises the cell ; (4) stimulates intracellular Cell transport which is (5) translocated within the cell before (6) stimulating insulin microtubules (7). Gliclazide may also have a direct effect on Ca2+ transport distal to locus o

429. GLZitr
   Gliclazide [cytoplasm] <=> Gliclazide [endoplasmic_reticulum]

430. MDZGLChr
   Midazolam + Uridine-5'-Diphosphate-Glucuronate => Midazolam-glucuronide + Uridine Diphosphate  (endoplasmic_reticulum)

431. MDZGLCitr
   Midazolam-glucuronide [endoplasmic_reticulum] <=> Midazolam-glucuronide [cytoplasm]

432. Efflux of midazolam-glucuronide into hepatic vein
   Midazolam-glucuronide [cytoplasm] <=> Midazolam-glucuronide [extracellular]
   Note: No transport protein has been identified. Diffusion reaction added based on physiologic evidence.

433. MDZitr
   Midazolam [cytoplasm] <=> Midazolam [endoplasmic_reticulum]

434. Uptake of midazolam by enterocytes
   Midazolam [extracellular] <=> Midazolam [cytoplasm]
   Note: In rat study, in order to see the correlation between lipophilicity ; absorption across the mucosa, substrates were found to be accumulated in the tissues, particularly midazolam ; dextromethorphan which were the most lipophilic ; were found to be 3 to 4 fold higher than the other compounds.

435. Efflux of midazolam by P-gp from the enterocytes into lumen, EC 3.6.3.44
   ATP [cytoplasm] + H2O [cytoplasm] + Midazolam [cytoplasm] => ADP [cytoplasm] + H+ [cytoplasm] + Midazolam [extracellular] + Orthophosphate [cytoplasm]
   Genes: ABCB1
   Note: In caco 2 studeis, results suggest midazolam to be a high permeability P-gp substrate. P-gp inhibition resulted in a slight increase in 1-OH MDZ formation. However, in liver, midazolam undergoes excretion into hepatic vein.

436. Pravastatin efflux into lumen for excretion into feces
   ATP [cytoplasm] + H2O [cytoplasm] + pravastatin [cytoplasm] => ADP [cytoplasm] + H+ [cytoplasm] + Orthophosphate [cytoplasm] + pravastatin [extracellular]
   Genes: (ABCC2) or (ABCG2)
   Note: MRP2 is expressed in the apical (canalicular) membrane of hepatocytes, in the apical membrane of the proximal tubule of the kidney, ; in the apical membrane of enterocytes in the duodenum ; jejunum. MRP2 may thus reduce the gastrointestinal absorption ; facilitate the biliary ; renal excretion of its substrate drugs. MRP2. BCRP is also expressed in the small intestine, where it may reduce pravastatin absorption.

437. Uptake of pravastatin by enterocytes via proton coupled mechanism
   H+ [extracellular] + pravastatin [extracellular] <=> H+ [cytoplasm] + pravastatin [cytoplasm]
   Note: a fraction of the intact drug passes through the small intestine at the proximal region, probably via a proton soupled carrier mediated transport, identity of the transport protein remains unknown.

438. PVSitr
   pravastatin [cytoplasm] <=> pravastatin [endoplasmic_reticulum]

439. Glucuronidation of pravastatin in hepatocytes
   pravastatin + Uridine-5'-Diphosphate-Glucuronate => H+ + pravastatin glucuronide + Uridine Diphosphate  (endoplasmic_reticulum)
   Evidence: PMID 11950779
   Note: glucuronidation has been described for simvastatin, atorvastatin & cerivastatin (PMID: 11950779). However, glucuronidated derivative of pravastatin has been detected in urine ; possible pathway proposed. One proton added to the product side for element ; charge balancing.

440. PVSGLUCitr
   pravastatin glucuronide [endoplasmic_reticulum] <=> pravastatin glucuronide [cytoplasm]

441. Efflux of pravastatin glucuronide into bile
   ATP [cytoplasm] + H2O [cytoplasm] + pravastatin glucuronide [cytoplasm] => ADP [cytoplasm] + H+ [cytoplasm] + Orthophosphate [cytoplasm] + pravastatin glucuronide [extracellular]
   Genes: (ABCC2) or ABCG2 or (ABCB11)
   Note: in contrast to the transporters for exit into hepatic vein not being identified, biliary transporters has been characterized. MRP2, BCRP & BSEP are involved in pravastatin & its metabolites transport into bile.

442. Exit of pravastatin glucuronide into hepatic vein
   pravastatin glucuronide [cytoplasm] <=> pravastatin glucuronide [extracellular]
   Note: 12 different pravastatin metabolites has been detected in urine in case of humans, after oral administration of pravastatin. However, for this statin, both urine ; biliary excretion exists. Additionally, pravastatin undergoes extensive enterohepatic circulation, when exit is through biliary route.

443. Pravastatin exit into portal blood
   pravastatin [cytoplasm] <=> pravastatin [extracellular]
   Note: transporter not identified, based on physiological evidence

444. Uptake of tacrolimus by enterocytes
   Tacrolimus [extracellular] <=> Tacrolimus [cytoplasm]
   Note: Tacrolimus is a drug with high permeability to the intestinal membrane ; the low oral dose, its absorption is considered to complete quickly in the upper intestine after oral administration. The authors have shown that tacrolimus is an intrinsically high-permeability drug, but shows significant site dependence in intestinal permeability. The permeability was found to be highest at jejunum followed by ileum ; colon.

445. TACRitr
   Tacrolimus [cytoplasm] <=> Tacrolimus [endoplasmic_reticulum]

446. Efflux of tacrolimus into intestinal lumen by P-gp
   ATP [cytoplasm] + H2O [cytoplasm] + Tacrolimus [cytoplasm] => ADP [cytoplasm] + H+ [cytoplasm] + Orthophosphate [cytoplasm] + Tacrolimus [extracellular]
   Genes: ABCB1
   Note: When tacrolimus was added to the luminal side of the intestinal preparation, more than 90% of the metabolites were transported from the tissue back into the luminal chamber, most likely by active transport.

Subsystem: Drug metabolism